One subsystem of Path2Models BMID000000142061, a genome-scale metabolic model of Helicobacter pylori (strain Gambia94/24): 10 reactions and 5 genes.
The model assigns no subsystems; reactions are grouped by the KEGG pathway of their KEGG reaction, so a group may be only a fragment of its pathway. Arrows are two-way because the pipeline did not curate directions.

reaction | equation | compartment | EC | gene rule | PMID
D-glucose-6-phosphate:NADP+ 1-oxidoreductase | H(+) + 6-O-phosphono-D-glucono-1,5-lactone + NADPH <=> NADP(+) + beta-D-glucose 6-phosphate(2-) | intracellular | 1.1.1.49 | HPGAM_05660 | -
Isocitrate:NADP+ oxidoreductase (decarboxylating) | CO(2) + 2-oxoglutarate + NADPH <=> NADP(+) + isocitrate(3-) | intracellular | 1.1.1.42 | HPGAM_00130 | -
S-adenosylmethioninamine:spermidine 3-aminopropyltransferase | H(+) + 5'-S-methyl-5'-thioadenosine + spermine(4+) <=> spermidine(3+) + S-adenosylmethioninaminium | intracellular | 2.5.1.16, 2.5.1.22 | HPGAM_04295 | -
S-adenosylmethioninamine:putrescine 3-aminopropyltransferase | H(+) + spermidine(3+) + 5'-S-methyl-5'-thioadenosine <=> putrescine + S-adenosylmethioninaminium | intracellular | 2.5.1.16 | HPGAM_04295 | -
S-adenosylmethioninamine:cadaverine 3-aminopropyltransferase | H(+) + 5'-S-methyl-5'-thioadenosine + aminopropylcadaverine <=> S-adenosylmethioninaminium + cadaverine | intracellular | 2.5.1.16 | HPGAM_04295 | -
(5-Glutamyl)-peptide:amino-acid 5-glutamyltransferase | H2O + R-S-Glutathione <=> H(+) + R-S-Cysteinylglycine + L-glutamate | intracellular | 2.3.2.2 | HPGAM_05765 | -
R04951 | H2O + R-S-Cysteinylglycine <=> S-alkyl-L-cysteine + glycine | intracellular | 3.4.11.1, 3.4.11.2, 3.4.11.23, 3.4.13.- | HPGAM_02935 | -
L-cysteinylglycine dipeptidase | H2O + L-cysteinylglycine <=> glycine + L-cysteine zwitterion | intracellular | 3.4.11.1, 3.4.11.2, 3.4.11.23, 3.4.13.-, 3.4.13.18, 3.4.13.3 | HPGAM_02935 | -
glutathione gamma-glutamylaminopeptidase | H2O + glutathione <=> L-cysteinylglycine + L-glutamate | intracellular | 2.3.2.2, 3.4.11.4, 3.4.19.13 | HPGAM_05765 | -
glutathione:L-amino-acid 5-glutamyltransferase | H(+) + an L-amino acid + glutathione <=> 5-L-glutamyl amino acid + L-cysteinylglycine | intracellular | 2.3.2.2 | HPGAM_05765 | -

Genes: HPGAM_05660, HPGAM_04295, HPGAM_05765, HPGAM_00130, HPGAM_02935

Subsystem: Glutathione metabolism